One subsystem of AGORA2 Clostridium botulinum CDC66177, a genome-scale metabolic model of Clostridium botulinum CDC66177, version 2.01: 23 reactions and 55 genes.

reaction | equation | compartment | EC | gene rule | PMID
aldehyde dehydrogenase (aminoacetaldehyde, nad[c]) | Aminoacetaldehyde + Water + Nicotinamide adenine dinucleotide <=> Glycine + 2 proton + Nicotinamide adenine dinucleotide - reduced | cytosol | 1.2.1.3 | WP_017353199.1 or WP_017352513.1 or B710_RS0110025 | -
acetate kinase | Acetate + ATP <=> Acetyl phosphate + ADP | cytosol | 2.7.2.1 | WP_012423342.1 or B710_RS0107595 | -
phosphotransacetylase | Acetyl-CoA + hydrogenphosphate <=> Acetyl phosphate + Coenzyme A | cytosol | 2.3.1.8 | WP_012424658.1 or B710_RS0107590 | -
(R)-Acetoin racemase | (R)-Acetoin <=> (S)-Acetoin | cytosol | - | WP_017352904.1 or B710_RS0107530 | -
alcohol dehydrogenase (glycerol) | D-Glyceraldehyde + proton + Nicotinamide adenine dinucleotide - reduced <=> Glycerol + Nicotinamide adenine dinucleotide | cytosol | 1.1.1.1 | WP_017352774.1 or B710_RS0106595 or WP_012424983.1 or WP_017352509.1 or B710_RS0104175 or WP_012425447.1 or WP_017352806.1 or WP_017354167.1 | -
alcohol dehydrogenase (butanol) | butanol + Nicotinamide adenine dinucleotide <=> Butanal + proton + Nicotinamide adenine dinucleotide - reduced | cytosol | 1.1.1.- | unknown gene and (WP_017352673.1 or B710_RS0105560) | -
alcohol dehydrogenase Propanal | proton + Nicotinamide adenine dinucleotide - reduced + Propanal <=> Nicotinamide adenine dinucleotide + 1-Propanol | cytosol | - | B710_RS0115440 | -
Dihydroxyacetone phosphotransferase | glycerone + Phosphoenolpyruvate => Dihydroxyacetone phosphate + Pyruvate | cytosol | 2.7.1.121 | B710_RS0111415 or B710_RS0111415 or B710_RS0111410 or B710_RS0111405 | -
Methylglyoxal Synthase | Dihydroxyacetone phosphate => methylglyoxal + hydrogenphosphate | cytosol | 4.2.3.3 | WP_017353540.1 or B710_RS0112495 | -
2-aceto-2-hydroxybutanoate synthase | 2-Oxobutanoate + proton + Pyruvate => (S)-2-Aceto-2-hydroxybutanoate + Carbon dioxide | cytosol | 2.2.1.6 | WP_017354277.1 | -
acetylenedicarboxylate carboxy-lyase (pyruvate-forming) | Acetylenedicarboxylate + Water + proton <=> Carbon dioxide + Pyruvate | cytosol | - | WP_017352746.1 | -
pyruvate formate lyase | Coenzyme A + Pyruvate => Acetyl-CoA + Formate | cytosol | 2.3.1.54 | (B710_RS0101870 or B710_RS0104095 or WP_017353897.1 or B710_RS0115350 or B710_RS0115800 or B710_RS0116135) or (B710_RS0116130 or B710_RS0115805 or B710_RS0104110 or B710_RS0101875 or B710_RS0115355) | -
acetaldehyde dehydrogenase (acetylating) | Acetaldehyde + Coenzyme A + Nicotinamide adenine dinucleotide <=> Acetyl-CoA + proton + Nicotinamide adenine dinucleotide - reduced | cytosol | 1.2.1.10 | WP_012423443.1 or (B710_RS0116075 or B710_RS0116140 or WP_012425419.1) | -
Acetyl-CoA:carbon-dioxide ligase (ADP-forming) | Acetyl-CoA + Carboxybiotin-carboxyl-carrier protein => Holocarboxylase (biotin covalent bound to Lys residue of apoC) + Malonyl-CoA | cytosol | 6.4.1.2 | B710_RS0108055 and B710_RS0108060 | -
Pyruvate-flavodoxin oxidoreductase (EC 1.2.7.-) | Acetyl-CoA + Carbon dioxide + Reduced ferredoxin <=> Coenzyme A + Oxidized ferredoxin + proton + Pyruvate | cytosol | 1.2.7.1 | B710_RS0113875 or B710_RS0108300 | -
Hydroxyacylglutathione Hydrolase | Water + (R)-S-lactoylglutathionate(1-) => Reduced glutathione + proton + D-lactate | cytosol | 3.1.2.6 | B710_RS0102620 | -
2-Hydroxyethylenedicarboxylate hydro-lyase | enol-Oxaloacetate <=> Acetylenedicarboxylate + Water | cytosol | - | WP_017352746.1 | -
S lactate acetaldehyde lyase formate forming | L-lactate => Acetaldehyde + Formate | cytosol | - | B710_RS0111815 | -
L-Lactate dehydrogenase, irreversible | 2 Ferricytochrome c + L-lactate => 2 Ferrocytochrome C + 2 proton + Pyruvate | cytosol | - | WP_017352644.1 or B710_RS0105380 or WP_012425035.1 or B710_RS0101890 | -
L-Lactate dehydrogenase (ubiquinone) | L-lactate + Ubiquinone-8 => Pyruvate + Ubiquinol-8 | cytosol | 1.1.2.3 | B710_RS0101890 or WP_012425035.1 or B710_RS0105380 or WP_017352644.1 | -
L-Lactate dehydrogenase (menaquinone) | L-lactate + Menaquinone 8 => Menaquinol 8 + Pyruvate | cytosol | 1.1.2.3 | WP_017352644.1 or B710_RS0105380 or WP_012425035.1 or B710_RS0101890 | -
Malic Enzyme (NADP) | L-malate + Nicotinamide adenine dinucleotide phosphate => Carbon dioxide + Nicotinamide adenine dinucleotide phosphate - reduced + Pyruvate | cytosol | 1.1.1.40 | B710_RS0104435 | -
Pyrophosphate:acetate phosphotransferase | Acetate + Diphosphate => Acetyl phosphate + hydrogenphosphate | cytosol | - | WP_012424711.1 or B710_RS0112360 | -

Subsystem: Pyruvate metabolism